AGORA2 Escherichia coli P0304816 15: genome-scale metabolic model of Escherichia coli P0304816 15 (version 2.01)
AGORA2 reconstructs the metabolism of human-associated microbes: drafts from KBase/ModelSEED refined with the DEMETER pipeline (Heinken et al. 2023, PMID 36658342).

The model has 3198 reactions, 2611 metabolites and 924 genes. Metabolites by compartment: cytosol 1499, extracellular space 556, periplasm 556.

Subsystems (reactions, genes):
- Transport, periplasmatic: 1145, 0
- Exchange/demand reaction: 578, 109
- Glycerophospholipid metabolism: 190, 28
- Drug metabolism: 185, 4
- Fatty acid synthesis: 127, 10
- Nucleotide interconversion: 77, 48
- Reactions with no subsystem: 38, 12
- Cell wall biosynthesis: 36, 23
- Arginine and proline metabolism: 35, 29
- Glycolysis/gluconeogenesis: 33, 42
- Lipopolysaccharide biosynthesis: 30, 22
- Valine, leucine, and isoleucine metabolism: 29, 28
- Ubiquinone and other terpenoid-quinone biosynthesis: 28, 17
- Pentose phosphate pathway: 28, 21
- Phenylalanine metabolism: 27, 29
- Citric acid cycle: 25, 32
- Pyruvate metabolism: 24, 35
- Folate metabolism: 24, 20
- Pyrimidine synthesis: 23, 19
- Glycine, serine, alanine, and threonine metabolism: 22, 27
- Methionine and cysteine metabolism: 20, 21
- Vitamin B12 metabolism: 20, 11
- Starch and sucrose metabolism: 20, 14
- Peptide metabolism: 18, 8
- NAD metabolism: 18, 16
- Fructose and mannose metabolism: 18, 21
- Biotin metabolism: 17, 9
- Glyoxylate and dicarboxylate metabolism: 17, 25
- Tyrosine metabolism: 16, 16
- Pentose and glucuronate interconversions: 16, 15
- Terpenoid backbone biosynthesis: 16, 9
- Lysine metabolism: 15, 11
- Purine catabolism: 15, 17
- Thiamine metabolism: 14, 14
- Vitamin B2 metabolism: 14, 13
- Vitamin B6 metabolism: 13, 13
- Aminosugar metabolism: 13, 12
- Purine synthesis: 13, 12
- CoA synthesis: 12, 10
- Histidine metabolism: 12, 9
- Pyrimidine catabolism: 12, 7
- Propanoate metabolism: 11, 14
- Glutamate metabolism: 11, 20
- Tryptophan metabolism: 11, 12
- Galactose metabolism: 11, 11
- Fatty acid oxidation: 10, 7
- Alanine and aspartate metabolism: 10, 13
- Butanoate metabolism: 9, 8
- Heme synthesis: 9, 8
- Sulfur metabolism: 8, 10
- Urea cycle: 7, 10
- Ascorbate and aldarate metabolism: 6, 4
- Nitrogen metabolism: 6, 3
- Glutathione metabolism: 5, 12
- Unassigned: 5, 3
- Nucleotide salvage pathway: 4, 4
- Others: 4, 5
- Cholesterol metabolism: 4, 3
- Bile acid metabolism: 3, 0
- Tetrahydrobiopterin metabolism: 3, 2
- Plant polysaccharide degradation: 3, 1
- Inositol phosphate metabolism: 3, 1
- ROS detoxification: 3, 6
- Aminobenzoate degradation: 2, 2
- Beta-alanine metabolism: 2, 2
- Biosynthesis of siderophore group nonribosomal peptides: 2, 2
- Nucleotide sugar metabolism: 2, 5
- tRNA Charging: 2, 2
- Carbon fixation pathways in prokaryotes: 1, 2
- Benzoate degradation: 1, 0
- Transport, extracellular: 1, 0
- Heparan sulfate degradation: 1, 1
- Miscellaneous: 1, 2
- Squalene and cholesterol synthesis: 1, 1
- Oxidative phosphorylation: 1, 1
- Selenoamino acid metabolism: 1, 1
- Naphthalene degradation: 1, 1